Pentose phosphate pathway in Bacillus subtilis subsp spizizenii str W23
Subsystem of AGORA2 Bacillus subtilis subsp spizizenii str W23, a genome-scale metabolic model of Bacillus subtilis subsp spizizenii str W23, version 2.01. It holds 26 reactions and 25 genes.

1. Deoxyribokinase, EC 2.7.1.15
   ATP + 2-deoxy-D-ribose => 2-deoxy-D-ribose 5-phosphate(2-) + ADP + H+  (cytosol)
   Genes: BSUW23_RS17960
   Rhea 30874; KEGG R02750; MetaNetX MNXR97781

2. 2-Deoxy-D-ribose-5-phosphate acetaldehyde-lyase, EC 4.1.2.4
   2-deoxy-D-ribose 5-phosphate(2-) <=> Acetaldehyde + Glyceraldehyde 3-phosphate  (cytosol)
   Genes: BSUW23_RS19925
   MetaNetX MNXR50871

3. 2-dehydro-3-deoxy-D-gluconate-6-phosphate, EC 4.1.2.14
   2-Dehydro-3-deoxy-D-gluconate 6-phosphate <=> Glyceraldehyde 3-phosphate + Pyruvate  (cytosol)
   Genes: 655816.3.2205_1.peg
   MetaNetX MNXR55318

4. Transaldolase, EC 2.2.1.2
   Glyceraldehyde 3-phosphate + Sedoheptulose 7-phosphate <=> D-Erythrose 4-phosphate + D-Fructose 6-phosphate  (cytosol)
   Genes: 655816.3.3740_41.peg
   KEGG R01827; MetaNetX MNXR104715

5. Sedoheptulose 1,7-bisphosphate D-glyceraldehyde-3-phosphate-lyase, EC 4.1.2.13
   Sedoheptulose 1,7-bisphosphate <=> Dihydroxyacetone phosphate + D-Erythrose 4-phosphate  (cytosol)
   Genes: BSUW23_RS18620
   MetaNetX MNXR2186

6. Transketolase, EC 2.2.1.1
   D-Erythrose 4-phosphate + D-xylulose 5-phosphate(2-) <=> D-Fructose 6-phosphate + Glyceraldehyde 3-phosphate  (cytosol)
   Genes: 655816.3.1871_42.peg or 655816.3.2628_43.peg or 655816.3.2629_44.peg
   KEGG R01830; MetaNetX MNXR104869

7. Transketolase, EC 2.2.1.1
   alpha-D-Ribose 5-phosphate + D-xylulose 5-phosphate(2-) <=> Glyceraldehyde 3-phosphate + Sedoheptulose 7-phosphate  (cytosol)
   Genes: 655816.3.1871_42.peg or 655816.3.2628_43.peg or 655816.3.2629_44.peg
   MetaNetX MNXR104868

8. ATPSedoheptulose 7-phosphate 1-phosphotransferase, EC 2.7.1.11
   ATP + Sedoheptulose 7-phosphate => ADP + H+ + Sedoheptulose 1,7-bisphosphate  (cytosol)
   Genes: BSUW23_RS14360
   MetaNetX MNXR4174

9. 2-Deoxy-D-Ribose 1-Phosphate 1, 5-Phosphomutase Ec:5.4.2.7
   2-Deoxy-D-ribose 1-phosphate <=> 2-deoxy-D-ribose 5-phosphate(2-)  (cytosol)
   Genes: BSUW23_RS11735
   MetaNetX MNXR4396

10. beta-D-Glucose-6-phosphateNADP+ 1-oxoreductase, EC 1.1.1.49
   beta-D-glucose 6-phosphate + NADP+ <=> 6-phospho-D-glucono-1,5-lactone + H+ + NADPH  (cytosol)
   Genes: 655816.3.2402_46.peg
   MetaNetX MNXR2456

11. 6-Phosphogluconolactonase, EC 3.1.1.31
   6-phospho-D-glucono-1,5-lactone + H2O => 6-Phospho-D-gluconate + H+  (cytosol)
   Genes: 655816.3.1355_32.peg
   Rhea 12559; KEGG R02035; MetaNetX MNXR102539

12. Phosphogluconate Dehydrogenase, EC 1.1.1.351, 1.1.1.44
   6-Phospho-D-gluconate + NADP+ => CO2 + NADPH + D-ribulose 5-phosphate(2-)  (cytosol)
   Genes: 655816.3.2403_18.peg or 655816.3.2601_18.peg or 655816.3.4076_18.peg
   Rhea 10119; KEGG R01528; MetaNetX MNXR100389

13. Ribulose 5-Phosphate 3-Epimerase, EC 5.1.3.1
   D-ribulose 5-phosphate(2-) <=> D-xylulose 5-phosphate(2-)  (cytosol)
   Genes: BSUW23_RS08400
   KEGG R01529; MetaNetX MNXR104083

14. Ribose-5-Phosphate Isomerase, EC 5.3.1.6
   alpha-D-Ribose 5-phosphate <=> D-ribulose 5-phosphate(2-)  (cytosol)
   MetaNetX MNXR104084

15. glucose 6-phosphate dehydrogenase
   D-Glucose 6-phosphate + NADP+ => 6-phospho-D-glucono-1,5-lactone + H+ + NADPH  (cytosol)
   Genes: 655816.3.2402_46.peg

16. beta-D-Glucose:NAD+ 1-oxoreductase, EC 1.1.1.47
   beta D-glucose + NAD+ <=> Gluconolactone + H+ + NADH  (cytosol)
   Genes: 655816.3.1469_16.peg or 655816.3.292_16.peg or 655816.3.410_16.peg
   MetaNetX MNXR14840

17. D-Glucono-1,5-lactone lactonohydrolase, EC 3.1.1.17
   Gluconolactone + H2O <=> D-gluconate + H+  (cytosol)
   Genes: BSUW23_RS16535
   MetaNetX MNXR5689

18. gluconokinase, EC 2.7.1.12
   ATP + D-gluconate => 6-Phospho-D-gluconate + ADP + H+  (cytosol)
   Genes: BSUW23_RS20215
   Rhea 19436; KEGG R01737; MetaNetX MNXR100390

19. beta-D-Glucose:NADP+ 1-oxoreductase, EC 1.1.1.47
   beta D-glucose + NADP+ <=> Gluconolactone + H+ + NADPH  (cytosol)
   Genes: 655816.3.1469_16.peg or 655816.3.292_16.peg or 655816.3.410_16.peg
   MetaNetX MNXR6068

20. Phosphopentomutase, EC 5.4.2.-, 5.4.2.2, 5.4.2.7
   alpha-D-Ribose 1-phosphate <=> alpha-D-Ribose 5-phosphate  (cytosol)
   Genes: BSUW23_RS11735
   MetaNetX MNXR103115

21. Phosphoribosylpyrophosphate Synthetase, EC 2.7.6.1
   ATP + alpha-D-Ribose 5-phosphate <=> AMP + H+ + 5-Phospho-alpha-D-ribose 1-diphosphate  (cytosol)
   Genes: BSUW23_RS00325
   MetaNetX MNXR103215

22. Ribokinase, EC 2.7.1.15
   ATP + D-ribose => ADP + H+ + alpha-D-Ribose 5-phosphate  (cytosol)
   Genes: BSUW23_RS17960
   MetaNetX MNXR103431

23. D-Ribulokinase, EC 2.7.1.47
   ATP + D-ribulose => ADP + H+ + D-ribulose 5-phosphate(2-)  (cytosol)
   Genes: BSUW23_RS14155

24. L-ribulokinase (L-ribulose), EC 2.7.1.16
   ATP + L-Ribulose => ADP + H+ + L-Ribulose 5-phosphate  (cytosol)
   Genes: BSUW23_RS14155
   MetaNetX MNXR5448

25. Xylitol Dehydrogenase (D-Xyulose-Forming), EC 1.1.1.9
   NAD+ + xylitol <=> H+ + NADH + D-xylulose  (cytosol)
   Genes: BSUW23_RS17870
   MetaNetX MNXR84426

26. Xylulokinase, EC 2.7.1.17
   ATP + D-xylulose => ADP + H+ + D-xylulose 5-phosphate(2-)  (cytosol)
   Genes: BSUW23_RS09305
   KEGG R01639; MetaNetX MNXR105255